SRR9205571.asm1 (Gibbons-Lab/2021_microbiome_course_data): Secondary transporters
Organism: an organism or community that the file does not name
6 reactions and 5 genes.
The model file names no subsystems; reactions are grouped by the subsystem or pathway that their identifiers have in BiGG, VMH, KEGG or MetaCyc, so a group may be only a fragment of its pathway.

- 4-aminobenzoate-glutamate [extracellular space] + H+ [extracellular space] → 4-aminobenzoate-glutamate [cytosol] + H+ [cytosol]. ABG4t2, encoded by k141_47_252.
- Calcium [cytosol] + Sodium [extracellular space] ⇌ Calcium [extracellular space] + Sodium [cytosol]. CAt6, encoded by k141_34_89.
- Beta D-Galactose [extracellular space] + H+ [extracellular space] → Beta D-Galactose [cytosol] + H+ [cytosol]. GALt2_3, no gene assigned.
- H+ [extracellular space] + Sodium [extracellular space] → H+ [cytosol] + Sodium [cytosol]. NAt6, encoded by k141_47_160 or k141_94_32.
- H+ [extracellular space] + D-Sorbitol [extracellular space] → H+ [cytosol] + D-Sorbitol [cytosol]. D sorbitol transport in via proton symport, no gene assigned.
- Sodium [extracellular space] + Phosphate [extracellular space] → Sodium [cytosol] + Phosphate [cytosol]. Major Facilitator(MFS) TCDB:2.A.1.14.6, encoded by k141_88_46.

Genes: k141_47_252, k141_34_89, k141_47_160, k141_94_32, k141_88_46